KBase model GCF_000196035.1: genome-scale metabolic model of Listeria monocytogenes EGD-e

The model has 1164 reactions, 1039 metabolites and 774 genes. Metabolites by compartment: cytosol 942, extracellular space 97.
The model file names no subsystems; reactions are grouped by the subsystem or pathway that their identifiers have in BiGG, VMH, KEGG or MetaCyc, so a group may be only a fragment of its pathway.

Subsystems (reactions, genes):
- Reactions with no subsystem: 251, 187
- Exchange and demand reactions: 98, 0
- Glycerophospholipid metabolism: 88, 14
- Transport: 62, 63
- Pyrimidine metabolism: 56, 33
- Purine metabolism: 51, 37
- Porphyrin and chlorophyll metabolism: 35, 25
- Fatty acid biosynthesis: 33, 9
- Transport, Inner Membrane: 30, 69
- Arginine and proline metabolism: 20, 17
- Glycine, serine and threonine metabolism: 20, 24
- Phenylalanine, tyrosine and tryptophan biosynthesis: 19, 19
- Glycolysis / Gluconeogenesis: 18, 34
- Cysteine and methionine metabolism: 16, 12
- Ubiquinone and other terpenoid-quinone biosynthesis: 16, 10
- Terpenoid backbone biosynthesis: 16, 15
- Folate biosynthesis: 13, 8
- Valine, leucine and isoleucine degradation: 13, 5
- Nicotinate and nicotinamide metabolism: 12, 11
- Pentose phosphate pathway: 12, 26
- Pantothenate and CoA biosynthesis: 11, 10
- Alanine, aspartate and glutamate metabolism: 11, 16
- Amino sugar and nucleotide sugar metabolism: 11, 15
- Histidine metabolism: 10, 11
- Inorganic Ion Transport and Metabolism: 9, 18
- Lysine biosynthesis: 9, 6
- Riboflavin metabolism: 9, 2
- Starch and sucrose metabolism: 8, 16
- One carbon pool by folate: 8, 5
- Valine, leucine and isoleucine biosynthesis: 8, 6
- Glyoxylate and dicarboxylate metabolism: 8, 5
- Peptidoglycan biosynthesis: 7, 3
- Streptomycin biosynthesis: 7, 7
- Oxidative Phosphorylation: 7, 7
- Thiamine metabolism: 7, 6
- Pyruvate metabolism: 7, 11
- Alternate Carbon Metabolism: 6, 12
- Citrate cycle (TCA cycle): 6, 4
- Propanoate metabolism: 6, 10
- Fatty acid elongation: 6, 1
- Fructose and mannose metabolism: 6, 7
- Inositol phosphate metabolism: 5, 4
- Cofactor and Prosthetic Group Biosynthesis: 5, 5
- Galactose metabolism: 5, 8
- Transport, extracellular: 5, 3
- Glutathione metabolism: 4, 4
- Pentose and glucuronate interconversions: 4, 4
- Vitamin B6 metabolism: 4, 5
- Methane metabolism: 3, 3
- beta-Alanine metabolism: 3, 3
- Phenylalanine metabolism: 3, 4
- Glycerolipid metabolism: 3, 4
- D-Alanine metabolism: 3, 2
- D-Glutamine and D-glutamate metabolism: 3, 3
- Lysine degradation: 2, 1
- glycerol-3-phosphate to cytochrome bo oxidase electron transfer: 2, 1
- Taurine and hypotaurine metabolism: 2, 2
- Fatty Acid Degradation: 2, 1
- Carbon fixation in photosynthetic organisms: 2, 6
- Transport, Outer Membrane Porin: 2, 3
- superpathway of chorismate metabolism: 2, 1
- Citric Acid Cycle: 2, 1
- Butanoate metabolism: 2, 2
- adenosylcobalamin biosynthesis II (aerobic): 2, 1
- aerobic respiration I (cytochrome c): 2, 2
- Biosynthesis of siderophore group nonribosomal peptides: 1, 1
- S-adenosyl-L-methionine cycle I: 1, 1
- (aminomethyl)phosphonate degradation: 1, 3
- Cysteine Metabolism: 1, 1
- Amino acids and related molecules: 1, 1
- spermine and spermidine degradation I: 1, 2
- Transport, Vacuolar: 1, 0
- Purine and Pyrimidine Biosynthesis: 1, 2
- poly(ribitol phosphate) wall teichoic acid biosynthesis I (B. subtilis): 1, 1
- glycerol degradation I: 1, 2
- Butirosin and neomycin biosynthesis: 1, 1
- Teichoic acid biosynthesis: 1, 4
- superpathway of phospholipid biosynthesis I (bacteria): 1, 2
- Peptidoglycan Metabolism: 1, 1
- Aminobenzoate degradation: 1, 1
- Synthesis and degradation of ketone bodies: 1, 1
- Lipoic acid metabolism: 1, 2
- superoxide radicals degradation: 1, 1
- rubber biosynthesis: 1, 1
- glycerol degradation V: 1, 6
- heterolactic fermentation: 1, 1
- ATP biosynthesis: 1, 9
- Carbohydrates and related molecules: 1, 10
- ophiobolin F biosynthesis: 1, 4
- enterobacterial common antigen biosynthesis: 1, 2
- Quinone Biosynthesis: 1, 4
- 1,2-propanediol biosynthesis from lactate (engineered): 1, 1
- pyruvate to cytochrome bo oxidase electron transfer: 1, 1
- Methionine and cysteine metabolism: 1, 1
- Carbon fixation pathways in prokaryotes: 1, 1
- Channel-type facilitator: 1, 1
- Styrene degradation: 1, 1
- Inositol Metabolism: 1, 1
- Nucleotide Metabolism: 1, 1
- arsenic detoxification (mammals): 1, 1
- superpathway of histidine, purine, and pyrimidine biosynthesis: 1, 2
- Tryptophan metabolism: 1, 1
- sedoheptulose bisphosphate bypass: 1, 1
- pentose phosphate pathway (oxidative branch) I: 1, 1
- Transport, periplasmatic: 1, 20
- Xylene degradation: 1, 1
- Benzoate degradation: 1, 1
- Nitrogen metabolism: 1, 0
- L-lysine biosynthesis I: 1, 0
- Fatty Acid Metabolism: 1, 0
- Valine, leucine, and isoleucine metabolism: 1, 0

Biomass reaction GramPositiveBiomass auto biomass: 41.2914 ATP + 0.00793966 NAD + 0.00793966 NADP + 0.00793966 CoA + 0.00793966 FAD + 0.00793966 Pyridoxal phosphate + 0.00793966 S-Adenosyl-L-methionine + 0.261005 L-Glutamate + 0.00793966 Heme + 0.00793966 Mn2+ + 0.409331 Glycine + 0.00793966 Zn2+ + 0.267561 L-Alanine + 0.0424026 GTP + 0.323695 L-Lysine + 0.148326 L-Aspartate + 0.00793966 GSH + 0.00793966 Sulfate + 0.193398 L-Arginine + 0.0261242 CTP + 0.261005 L-Glutamine + 0.216753 L-Serine + 0.00793966 TPP + 0.00793966 Cu2+ + 0.113498 L-Methionine + 0.0282247 UTP + 0.00793966 Ca2+ + 0.0544956 L-Tryptophan + 0.176189 L-Phenylalanine + 41.257 H+ + 0.11104 L-Tyrosine + 0.056954 L-Cysteine + 0.00793966 Tetrahydrofolate + 0.00793966 Cl- + 0.34746 L-Leucine + 0.0166636 dATP + 0.00793966 Putrescine + 0.0819482 L-Histidine + 0.161028 L-Proline + 0.148326 L-Asparagine + 0.00793966 Co2+ + 0.307716 L-Valine + 0.186842 L-Threonine + 0.00793966 Calomide + 0.00793966 10-Formyltetrahydrofolate + 0.00793966 K+ + 0.00793966 Riboflavin + 0.0102132 dGTP + 0.00793966 Mg + 0.00793966 Spermidine + 0.270429 L-Isoleucine + 0.00793966 5-Methyltetrahydrofolate + 0.0102132 dCTP + 0.0166636 TTP + 0.00793966 Siroheme + 0.00180606 Bactoprenyl diphosphate + 0.00793966 Fe2+ + 0.00793966 fe3 + 0.00180606 tcam + 0.00793966 ACP + 0.00793966 2-Demethylmenaquinone 8 + 0.00793966 Menaquinone 8 + 0.00858713 phosphatidylethanolamine dioctadecanoyl + 0.00858713 Phosphatidylglycerol dioctadecanoyl + 0.00793966 Ubiquinone-8 + 0.00180606 Peptidoglycan polymer (n subunits) + 0.00180606 glycerol teichoic acid (n=45), linked, unsubstituted + 0.00180606 glycerol teichoic acid (n=45), linked, D-ala substituted + 0.00180606 glycerol teichoic acid (n=45), linked, glucose substituted + 0.00858713 Diisoheptadecanoylphosphatidylethanolamine + 0.00858713 Dianteisoheptadecanoylphosphatidylethanolamine + 0.00858713 Diisoheptadecanoylphosphatidylglycerol + 0.00858713 Dianteisoheptadecanoylphosphatidylglycerol + 0.00180606 Stearoyllipoteichoic acid (n=24), linked, unsubstituted + 0.00180606 Isoheptadecanoyllipoteichoic acid (n=24), linked, unsubstituted + 0.00180606 Anteisoheptadecanoyllipoteichoic acid (n=24), linked, unsubstituted + 0.00180606 Stearoyllipoteichoic acid (n=24), linked, glucose substituted + 0.00180606 Isoheptadecanoyllipoteichoic acid (n=24), linked, glucose substituted + 0.00180606 Anteisoheptadecanoyllipoteichoic acid (n=24), linked, glucose substituted + 0.00180606 Stearoyllipoteichoic acid (n=24), linked, N-acetyl-D-glucosamine + 0.00180606 Isoheptadecanoyllipoteichoic acid (n=24), linked, N-acetyl-D-glucosamine + 0.00180606 Anteisoheptadecanoyllipoteichoic acid (n=24), linked, N-acetyl-D-glucosamine + 0.00180606 Stearoyllipoteichoic acid (n=24), linked, D-alanine substituted + 0.00180606 Isoheptadecanoyllipoteichoic acid (n=24), linked, D-alanine substituted + 0.00180606 Anteisoheptadecanoyllipoteichoic acid (n=24), linked, D-alanine substituted + 0.00858713 Stearoylcardiolipin (B. subtilis) + 0.00858713 Isoheptadecanoylcardiolipin (B. subtilis) + 0.00858713 Anteisoheptadecanoylcardiolipin (B. subtilis) + Protein biosynthesis + DNA replication + RNA transcription => 45.354 H2O + 41.257 ADP + 41.2491 Phosphate + 0.1849 PPi + 0.00793966 Dimethylbenzimidazole + 0.00793966 Cobinamide + Biomass + 0.00793966 apo-ACP + 0.00722423 Peptidoglycan polymer (n-1 subunits)